JX_bin_26_pep (JianfengLiu1/Biohydrogen_GEMs_iMeta): Transport, extracellular
Organism: an organism or community that the file does not name
10 reactions.
The model file names no subsystems; reactions are grouped by the subsystem or pathway that their identifiers have in BiGG, VMH, KEGG or MetaCyc, so a group may be only a fragment of its pathway.

- Acetaldehyde [extracellular space] <-> Acetaldehyde [cytosol]. Acetaldehyde reversible transport, spontaneous (no gene).
- Benzoate [extracellular space] <-> Benzoate [cytosol]. Benzoate transport (diffusion), spontaneous (no gene).
- CO2 [extracellular space] <-> CO2 [cytosol]. CO2 transporter via diffusion, spontaneous (no gene).
- Deoxyadenosine [extracellular space] + H+ [extracellular space] -> Deoxyadenosine [cytosol] + H+ [cytosol]. Deoxyadenosine transport in via proton symport, no gene assigned.
- Deoxyuridine [extracellular space] + H+ [extracellular space] -> Deoxyuridine [cytosol] + H+ [cytosol]. Deoxyuridine transport in via proton symport, no gene assigned.
- H2O [extracellular space] <-> H2O [cytosol]. H2O transport via diffusion, spontaneous (no gene).
- H+ [extracellular space] + Thiamin [extracellular space] -> H+ [cytosol] + Thiamin [cytosol]. Thiamine transport in via proton symport, no gene assigned.
Boundary reactions, extracellular space, both ways: Dihydroxyacetone phosphate.
Boundary reactions, extracellular space, leaves the system: Fe2+; NMN.